Pathway: Biosynthesis of nucleotide sugars - Riemerella anatipestifer ATCC 11845 = DSM 15868
KEGG pathway ran01250
Organism: Riemerella anatipestifer ATCC 11845 = DSM 15868 (Prokaryotes > Bacteria > Bacteroidota > Riemerella)
Derived from the reference map by orthology, which does not show that the pathway is active here.
Class: Pathway map

CMP-KDO biosynthesis, ribulose-5P => CMP-KDO (module M00063, complete in this genome)
1. D-Ribulose 5-phosphate => D-Arabinose 5-phosphate. D-Arabinose 5-phosphate <=> D-Ribulose 5-phosphate (R01530, EC 5.3.1.13). Catalysed by arabinose-5-phosphate isomerase: Riean_0102.
2. D-Arabinose 5-phosphate => 3-Deoxy-D-manno-octulosonate 8-phosphate. 3-Deoxy-D-manno-octulosonate 8-phosphate + Orthophosphate <=> Phosphoenolpyruvate + D-Arabinose 5-phosphate + H2O (R03254, EC 2.5.1.55). Catalysed by 2-dehydro-3-deoxyphosphooctonate aldolase (KDO 8-P synthase): Riean_1887.
3. 3-Deoxy-D-manno-octulosonate 8-phosphate => 3-Deoxy-D-manno-octulosonate. 3-Deoxy-D-manno-octulosonate 8-phosphate + H2O <=> 3-Deoxy-D-manno-octulosonate + Orthophosphate (R03350, EC 3.1.3.45). Catalysed by 3-deoxy-D-manno-octulosonate 8-phosphate phosphatase (KDO 8-P phosphatase): Riean_0907.
4. 3-Deoxy-D-manno-octulosonate => CMP-3-deoxy-D-manno-octulosonate. CTP + 3-Deoxy-D-manno-octulosonate <=> Diphosphate + CMP-3-deoxy-D-manno-octulosonate (R03351, EC 2.7.7.38). Catalysed by 3-deoxy-manno-octulosonate cytidylyltransferase (CMP-KDO synthetase): Riean_0679.

dTDP-L-Rha biosynthesis, Glc-1P => dTDP-L-Rha (module M00793, complete in this genome)
1. D-Glucose 1-phosphate => dTDP-glucose. dTTP + D-Glucose 1-phosphate <=> Diphosphate + dTDP-glucose (R02328, EC 2.7.7.24). Catalysed by glucose-1-phosphate thymidylyltransferase: Riean_0735, Riean_1448.
2. dTDP-glucose => dTDP-4-oxo-6-deoxy-D-glucose. dTDP-glucose <=> dTDP-4-oxo-6-deoxy-D-glucose + H2O (R06513, EC 4.2.1.46). Catalysed by dTDP-glucose 4,6-dehydratase: Riean_0736.
3. dTDP-4-oxo-6-deoxy-D-glucose <=> dTDP-4-dehydro-beta-L-rhamnose (R06514, EC 5.1.3.13). Catalysed by dTDP-4-dehydrorhamnose 3,5-epimerase: Riean_0737.
4. dTDP-4-dehydro-beta-L-rhamnose => dTDP-L-rhamnose. dTDP-L-rhamnose + NADP+ <=> dTDP-4-dehydro-beta-L-rhamnose + NADPH + H+ (R02777, EC 1.1.1.133). Catalysed by dTDP-4-dehydrorhamnose reductase: Riean_1057.

UDP-GalNAcA biosynthesis, UDP-GlcNAc => UDP-GalNAcA (module M01036, complete in this genome)
1. UDP-N-acetyl-alpha-D-glucosamine => UDP-N-acetyl-2-amino-2-deoxy-D-glucuronate. UDP-N-acetyl-alpha-D-glucosamine + 2 NAD+ + H2O <=> UDP-N-acetyl-2-amino-2-deoxy-D-glucuronate + 2 NADH + 2 H+ (R00421, EC 1.1.1.136). Catalysed by UDP-N-acetyl-D-glucosamine/UDP-N-acetyl-D-galactosamine dehydrogenase: Riean_0757.
2. UDP-N-acetyl-2-amino-2-deoxy-D-glucuronate <=> UDP-N-acetyl-D-galactosaminuronic acid (R08706, EC 5.1.3.45). Catalysed by UDP-N-acetylglucosamine/UDP-N-acetyl-alpha-D-glucosaminouronate 4-epimerase: Riean_0758.
3. From the substrate of step 1: UDP-N-acetyl-alpha-D-glucosamine <=> UDP-N-acetyl-D-galactosamine (R00418, EC 5.1.3.7). Catalysed by UDP-N-acetylglucosamine/UDP-N-acetyl-alpha-D-glucosaminouronate 4-epimerase: Riean_0758.
4. UDP-N-acetyl-D-galactosamine => UDP-N-acetyl-D-galactosaminuronic acid. UDP-N-acetyl-D-galactosamine + 2 NAD+ + H2O <=> UDP-N-acetyl-D-galactosaminuronic acid + 2 NADH + 2 H+ (R06894, EC 1.1.1.-). Catalysed by UDP-N-acetyl-D-glucosamine/UDP-N-acetyl-D-galactosamine dehydrogenase: Riean_0757.

GDP-Man biosynthesis, Fru-6P => GDP-Man (module M01000, complete in this genome)
1. D-Fructose 6-phosphate <=> D-Mannose 6-phosphate. D-Mannose 6-phosphate <=> D-Fructose 6-phosphate (R00772, EC 5.3.1.8). Catalysed by mannose-6-phosphate isomerase: Riean_0992.
2. D-Mannose 6-phosphate <=> D-Mannose 1-phosphate (R01818, EC 5.4.2.8). Catalysed by phosphomannomutase: Riean_1111.
3. D-Mannose 1-phosphate => GDP-mannose. GTP + D-Mannose 1-phosphate <=> Diphosphate + GDP-mannose (R00885, EC 2.7.7.13). Catalysed by mannose-1-phosphate guanylyltransferase: Riean_1261.

UDP-GlcA/GalA biosynthesis, UDP-Glc => UDP-GlcA => UDP-GalA (module M00999, complete in this genome)
1. UDP-glucose => UDP-glucuronate. UDP-glucose + H2O + 2 NAD+ <=> UDP-glucuronate + 2 NADH + 2 H+ (R00286, EC 1.1.1.22). Catalysed by UDPglucose 6-dehydrogenase: Riean_1488.
2. UDP-glucuronate <=> UDP-D-galacturonate (R01385, EC 5.1.3.6). Catalysed by UDP-glucuronate 4-epimerase: Riean_1341.

UDP-Galf biosynthesis, UDP-Glc => UDP-Galf (module M01004, complete in this genome)
1. UDP-glucose <=> UDP-alpha-D-galactose (R00291, EC 5.1.3.2). Catalysed by UDP-glucose 4-epimerase: Riean_0384.
2. UDP-alpha-D-galactose <=> UDP-alpha-D-galactofuranose (R00505, EC 5.4.99.9). Catalysed by UDP-galactopyranose mutase: Riean_1436.

UDP-MurNAc biosynthesis, Fru-6P => UDP-MurNAc (module M00995, partly present)
1. D-Fructose 6-phosphate => D-Glucosamine 6-phosphate. L-Glutamine + D-Fructose 6-phosphate <=> L-Glutamate + D-Glucosamine 6-phosphate (R00768, EC 2.6.1.16). Catalysed by glutamine---fructose-6-phosphate transaminase (isomerizing): Riean_1643.
2. D-Glucosamine 6-phosphate => alpha-D-Glucosamine 1-phosphate. Reaction R02060. No gene is listed for this step.
3. alpha-D-Glucosamine 1-phosphate => N-Acetyl-alpha-D-glucosamine 1-phosphate. Reaction R05332. No gene is listed for this step.
4. N-Acetyl-alpha-D-glucosamine 1-phosphate => UDP-N-acetyl-alpha-D-glucosamine. Reaction R00416. No gene is listed for this step.
5. UDP-N-acetyl-alpha-D-glucosamine => UDP-N-acetyl-3-(1-carboxyvinyl)-D-glucosamine. Phosphoenolpyruvate + UDP-N-acetyl-alpha-D-glucosamine <=> UDP-N-acetyl-3-(1-carboxyvinyl)-D-glucosamine + Orthophosphate (R00660, EC 2.5.1.7). Catalysed by UDP-N-acetylglucosamine 1-carboxyvinyltransferase: Riean_1148.
6. UDP-N-acetyl-3-(1-carboxyvinyl)-D-glucosamine => UDP-N-acetylmuramate. UDP-N-acetylmuramate + NAD+ <=> UDP-N-acetyl-3-(1-carboxyvinyl)-D-glucosamine + NADH + H+ (R03191, EC 1.3.1.98). Catalysed by UDP-N-acetylmuramate dehydrogenase: Riean_1155. Alternatively: UDP-N-acetylmuramate + NADP+ <=> UDP-N-acetyl-3-(1-carboxyvinyl)-D-glucosamine + NADPH + H+ (R03192, EC 1.3.1.98). Catalysed by UDP-N-acetylmuramate dehydrogenase: Riean_1155.

UDP-ManNAc3NAcA biosynthesis, UDP-GlcNAc => UDP-ManNAc3NAcA (module M01035, partly present)
1. UDP-N-acetyl-alpha-D-glucosamine => UDP-N-acetyl-2-amino-2-deoxy-D-glucuronate. Reaction R00421 (Riean_0757), as in step 1 of module M01036.
2. UDP-N-acetyl-2-amino-2-deoxy-D-glucuronate => UDP-2-acetamido-2-deoxy-alpha-D-ribo-hex-3-uluronate. UDP-N-acetyl-2-amino-2-deoxy-D-glucuronate + NAD+ <=> UDP-2-acetamido-2-deoxy-alpha-D-ribo-hex-3-uluronate + NADH + H+ (R10140, EC 1.1.1.335). Catalysed by UDP-N-acetyl-2-amino-2-deoxyglucuronate dehydrogenase: Riean_1174.
3. UDP-2-acetamido-2-deoxy-alpha-D-ribo-hex-3-uluronate => UDP-2-acetamido-3-amino-2,3-dideoxy-alpha-D-glucuronate. UDP-2-acetamido-2-deoxy-alpha-D-ribo-hex-3-uluronate + L-Glutamate <=> UDP-2-acetamido-3-amino-2,3-dideoxy-alpha-D-glucuronate + 2-Oxoglutarate (R10141, EC 2.6.1.98). Catalysed by UDP-2-acetamido-2-deoxy-ribo-hexuluronate aminotransferase: Riean_0385.
4. UDP-2-acetamido-3-amino-2,3-dideoxy-alpha-D-glucuronate => UDP-2,3-diacetamido-2,3-dideoxy-alpha-D-glucuronate. Reaction R10100. No gene is listed for this step.
5. UDP-2,3-diacetamido-2,3-dideoxy-alpha-D-glucuronate => UDP-2,3-diacetamido-2,3-dideoxy-alpha-D-mannuronate. Reaction R09600. No gene is listed for this step.

UDP-MurNAc biosynthesis, anhMurNAc => UDP-MurNAc (module M00996, partly present)
1. 1,6-Anhydro-N-acetyl-beta-muramate => N-Acetylmuramic acid 6-phosphate. ATP + 1,6-Anhydro-N-acetyl-beta-muramate + H2O <=> ADP + N-Acetylmuramic acid 6-phosphate (R12755, EC 2.7.1.170). Catalysed by anhydro-N-acetylmuramic acid kinase: Riean_0263.
2. N-Acetylmuramic acid 6-phosphate => N-Acetylmuramate. Reaction R11785. No gene is listed for this step.
3. N-Acetylmuramate => N-Acetylmuramic acid alpha-1-phosphate. N-Acetylmuramate + ATP <=> N-Acetylmuramic acid alpha-1-phosphate + ADP (R11024, EC 2.7.1.221). Catalysed by N-acetylmuramate 1-kinase: Riean_1410.
4. N-Acetylmuramic acid alpha-1-phosphate => UDP-N-acetylmuramate. N-Acetylmuramic acid alpha-1-phosphate + UTP <=> UDP-N-acetylmuramate + Diphosphate (R11025, EC 2.7.7.99). Catalysed by N-acetyl-alpha-D-muramate 1-phosphate uridylyltransferase: Riean_1337.

UDP-Glc biosynthesis, Glc => UDP-Glc (module M00549, partly present)
1. alpha-D-Glucose => alpha-D-Glucose 6-phosphate. ATP + alpha-D-Glucose <=> ADP + alpha-D-Glucose 6-phosphate (R01786, EC 2.7.1.2). Catalysed by glucokinase: Riean_1552; glucokinase: Riean_1346.
2. alpha-D-Glucose 6-phosphate => D-Glucose 1-phosphate. D-Glucose 1-phosphate <=> alpha-D-Glucose 6-phosphate (R00959, EC 5.4.2.2). Catalysed by phosphoglucomutase: Riean_0682.
3. D-Glucose 1-phosphate => UDP-glucose. Reaction R00289. No gene is listed for this step.

Further reactions
alpha-D-Glucose 6-phosphate <=> D-Fructose 6-phosphate (R13199, EC 5.3.1.9). Catalysed by glucose-6-phosphate isomerase: Riean_0764.
UDP-L-arabinose <=> UDP-L-arabinofuranose (R09009, EC 5.4.99.9). Catalysed by UDP-galactopyranose mutase: Riean_1436.
N-Acetyl-D-glucosamine => N-Acetyl-alpha-D-glucosamine 1-phosphate. N-Acetyl-D-glucosamine + ATP <=> N-Acetyl-alpha-D-glucosamine 1-phosphate + ADP (R08968, EC 2.7.1.162, 2.7.1.-). Catalysed by N-acetylmuramate 1-kinase: Riean_1410.

Modules complete in this genome
CMP-KDO biosynthesis, ribulose-5P => CMP-KDO (M00063)
dTDP-L-Rha biosynthesis, Glc-1P => dTDP-L-Rha (M00793)
UDP-GalNAcA biosynthesis, UDP-GlcNAc => UDP-GalNAcA (M01036)
UDP-GlcA/GalA biosynthesis, UDP-Glc => UDP-GlcA => UDP-GalA (M00999)
UDP-Galf biosynthesis, UDP-Glc => UDP-Galf (M01004)
GDP-Man biosynthesis, Fru-6P => GDP-Man (M01000)
